One subsystem of rbc (FBA) (matthiaskoenig/sbmlutils), a genome-scale metabolic model of Homo sapiens: 3 reactions and 5 genes.

reaction | equation | compartment | EC | gene rule | PMID
Heme oxygenase 1 | 5 H+ + 3 NADPH + 3 O2 + Protoheme -> Biliverdin + Carbon monoxide + Fe2+ + 3 H2O + 3 NADP+ | cytosol | 1.14.99.3 | Hmox2_AT1 or Hmox1_AT1 | -
Nad(p)h biliverdin reductase | Biliverdin + H+ + NADPH -> Bilirubin + NADP+ | cytosol | 1.3.1.24 | Blvra_AT1 | -
Bilirubin UDP-glucuronosyltransferase | Bilirubin + 2 H+ + UDP-D-glucuronate -> Bilglcur c + UDP | cytosol | 2.4.1.17 | Ugt1A1_AT1 or Ugt1A4_AT1 | -

Genes: Ugt1A1_AT1, Ugt1A4_AT1, Blvra_AT1, Hmox2_AT1, Hmox1_AT1

Subsystem: Heme Degradation